One subsystem of PlantCoreMetabolism v1.3.0 (ljs1002/Cannell-et-al-Marchantia-carbon-conversion-efficiency), a genome-scale metabolic model of an organism or community that the file does not name: 3 reactions.

reaction | equation | compartment | EC | gene rule | PMID
CHORISMATEMUT-RXN:Chorismate mutase | Chorismate => Prephenate | plastid | 5.4.99.5 | - | -
PREPHENATE-TRANSAMINE-RXN:glutamate-prephenate aminotransferase | L-Glutamate + Prephenate => CPD-659 + 2-KETOGLUTARATE | plastid | 2.6.1.79 | - | -
CARBOXYCYCLOHEXADIENYL-DEHYDRATASE-RXN:Carboxycyclohexadienyl dehydratase | CPD-659 + H+ => L-Phenylalanine + CARBON-DIOXIDE + H2O | plastid | 4.2.1.91 | - | -

Subsystem: phenylalanine biosynthesis II